AGORA2 Citrobacter freundii UCI 31: Sulfur metabolism
Organism: Citrobacter freundii UCI 31
7 reactions and 9 genes.

- ATP + GTP + H2O + sulfate → 5-adenylyl sulfate(2-) + GDP + phosphate + Diphosphate in the cytosol. Sulfate adenyltransferase (EC 2.7.7.4), encoded by g.212102.CDS.3698 and g.212102.CDS.3364. MetaNetX MNXR69878.
- 3 H2O + Hydrogen sulfide + 3 NADP+ ⇌ 5 H+ + 3 NADPH + Sulfite in the cytosol. sulfite reductase (NADPH2) (EC 1.8.2.2), encoded by g.212102.CDS.3251 and g.212102.CDS.3022. MetaNetX MNXR84247.
- hydrogen cyanide + thiosulfate(2-) ⇌ H+ + Sulfite + thiocyanate in the cytosol. Thiosulfate Sulfurtransferase (EC 2.8.1.1), encoded by g.212102.CDS.4551. MetaNetX MNXR68599.
- 2-Oxoglutarate + O2 + Taurine → Aminoacetaldehyde + CO2 + H+ + Sulfite + Succinate in the cytosol. Taurine dioxygenase (EC 1.14.11.17), encoded by g.212102.CDS.720. MetaNetX MNXR69939.
- Reduced FMN + O2 + Taurine → Aminoacetaldehyde + FMN + H2O + H+ + Sulfite in the cytosol. FMN-dependent monooxygenase taurine, encoded by g.212102.CDS.1319. MetaNetX MNXR82821.
- H2O + Phosphoadenosine phosphosulfate + Reduced thioredoxin → AMP + 2 H+ + phosphate + Sulfite + Oxidized thioredoxin in the cytosol. AMP,sulfite:thioredoxin-disulfide oxidoreductase(adenosine-5-phosphosulfate-forming) (EC 1.8.4.10), encoded by unknown gene and g.212102.CDS.3035. MetaNetX MNXR81713.
- H+ + NADPH + Oxidized thioredoxin ⇌ NADP+ + Reduced thioredoxin in the cytosol. Thioredoxin reductase (EC 1.8.1.9), encoded by g.212102.CDS.1999. MetaNetX MNXR84310.

Genes: g.212102.CDS.3035, g.212102.CDS.3698, g.212102.CDS.3364, g.212102.CDS.3251, g.212102.CDS.3022, g.212102.CDS.720, g.212102.CDS.1319, g.212102.CDS.4551, g.212102.CDS.1999